Gut microbiome atlas model msp_0368c: Steroid hormone biosynthesis
Organism: Aeromonas veronii (metagenomic species pangenome msp_0368c)
9 reactions.
The model file names no subsystems; reactions are grouped by the subsystem or pathway that their identifiers have in BiGG, VMH, KEGG or MetaCyc, so a group may be only a fragment of its pathway.

- NAD + DHA <=> NADH + H+ + Androstenedione in the cytosol. 3beta-Hydroxyandrost-5-en-17-one:NAD+ 3-oxidoreductase (EC 1.1.1.145, 5.3.3.1), no gene assigned.
- NAD + Pregnenolone <=> NADH + H+ + Progesterone in the cytosol. Pregnenolone:NAD+ 3-oxidoreductase (EC 1.1.1.145, 5.3.3.1), no gene assigned.
- NADH + H+ + Testosterone <=> NAD + Androstenediol in the cytosol. Testosterone delta5-delat4-isomerase (EC 1.1.1.145, 5.3.3.1), no gene assigned.
- NADH + H+ + Cortisol <=> NAD + 11beta,17alpha,21-Trihydroxypregnenolone in the cytosol. Cortisol delta5-delat4-isomerase (EC 1.1.1.145, 5.3.3.1), no gene assigned.
- NAD + 17alpha-Hydroxypregnenolone <=> NADH + H+ + 17alpha-Hydroxyprogesterone in the cytosol. 17alpha-Hydroxypregnenolone:NAD+ 3-oxidoreductase (EC 1.1.1.145, 5.3.3.1), no gene assigned.
- H2O + Estrone 3-sulfate => Sulfate + H+ + Estrone in the cytosol. Estrone 3-sulfate sulfohydrolase (EC 3.1.6.1), no gene assigned.
- NAD + 21-Hydroxypregnenolone <=> NADH + H+ + DOC in the cytosol. 21-Hydroxypregnenolone:NAD+ 3-oxidoreductase (EC 1.1.1.145, 5.3.3.1), no gene assigned.
- NADH + H+ + 4-Androsten-16alpha-ol-3,17-dione <=> NAD + 16alpha-Hydroxydehydroepiandrosterone in the cytosol. 16alpha-Hydroxyandrost-4-ene-3,17-dione delta5-delat4-isomerase (EC 1.1.1.145, 5.3.3.1), no gene assigned.
- NADH + H+ + Cortodoxone <=> NAD + 17alpha,21-Dihydroxypregnenolone in the cytosol. 11-Deoxycortisol delta5-delat4-isomerase (EC 1.1.1.145, 5.3.3.1), no gene assigned.